Arabidopsis (sysbiolux/ISB705MetabolicNetworkModeling): Glycosylphosphatidylinositol (GPI)-anchor biosynthesis
Organism: Arabidopsis thaliana
3 reactions and 22 genes.
The model file names no subsystems; reactions are grouped by the subsystem or pathway that their identifiers have in BiGG, VMH, KEGG or MetaCyc, so a group may be only a fragment of its pathway.

1. phosphatidylinositolglycan synthase family protein
   1-Phosphatidyl-D-myo-inositol + UDP-N-acetyl-D-glucosamine -> G00143 + UDP
   Genes: SETH2 [AT3G45100]

2. mannosyltransferase family
   Dolichyl phosphate D-mannose + G00145 -> Dolichyl phosphate + G00146
   Genes: CALS1 [AT1G05570] or AT1G11880 or AT1G14070 or FUT6 [AT1G14080] or EBS3 [AT1G16900] or EBS1 [AT1G71220] or FUT13 [AT1G71990] or AT1G78800 or FUT2 [AT2G03210] or CALS5 [AT2G13680] or FUT10 [AT2G15350] or FUT5 [AT2G15370] or LEW3 [AT2G40190] or AT2G44660 or GAUT9 [AT3G02350] or QUA1 [AT3G25140] or SQD2 [AT5G01220] or ALG10 [AT5G02410] or AT5G14850 or PNT1 [AT5G22130] or AT5G38460

3. mannosyltransferase, putative
   Dolichyl phosphate D-mannose + G00148 -> Dolichyl phosphate + G00149
   Genes: CALS1 [AT1G05570] or AT1G11880 or AT1G14070 or FUT6 [AT1G14080] or EBS3 [AT1G16900] or EBS1 [AT1G71220] or FUT13 [AT1G71990] or AT1G78800 or FUT2 [AT2G03210] or CALS5 [AT2G13680] or FUT10 [AT2G15350] or FUT5 [AT2G15370] or LEW3 [AT2G40190] or AT2G44660 or GAUT9 [AT3G02350] or QUA1 [AT3G25140] or SQD2 [AT5G01220] or ALG10 [AT5G02410] or AT5G14850 or PNT1 [AT5G22130] or AT5G38460